Valine, leucine, and isoleucine metabolism in an organism or community that the file does not name
Subsystem of SRR9220502.asm1 (Gibbons-Lab/2021_microbiome_course_data), a genome-scale metabolic model of an organism or community that the file does not name. It holds 21 reactions and 29 genes.
The model file names no subsystems; reactions are grouped by the subsystem or pathway that their identifiers have in BiGG, VMH, KEGG or MetaCyc, so a group may be only a fragment of its pathway.

- L-Alanine + (S)-Methylmalonate semialdehyde ⇌ L-3-Amino-isobutanoate + Pyruvate in the cytosol. L 3 aminoisobutyrate transaminase, encoded by k141_33_81.
- 2-Oxobutanoate + H+ + Pyruvate → (S)-2-Aceto-2-hydroxybutanoate + CO2 in the cytosol. 2-aceto-2-hydroxybutanoate synthase (EC 2.2.1.6), encoded by k141_108_103 or k141_108_104 or k141_116_109 or k141_39_29 or (k141_108_103 and k141_108_104) or (k141_108_104 and k141_116_109) or (k141_108_104 and k141_39_29) or (k141_108_104 and k141_54_12) or (k141_39_28 and k141_39_29) or (k141_49_84 and k141_49_85).
- (S)-2-Aceto-2-hydroxybutanoate + H+ + NADPH ⇌ (R)-2,3-Dihydroxy-3-methylpentanoate + NADP+ in the cytosol. Ketol-acid reductoisomerase (2-Acetolactate) (EC 1.1.1.86), encoded by k141_39_23.
- (R)-2,3-Dihydroxy-3-methylpentanoate → (S)-3-Methyl-2-oxopentanoate + H2O in the cytosol. Dihydroxy-acid dehydratase (2,3-dihydroxy-3-methylpentanoate) (EC 4.2.1.9), encoded by k141_30_118 or k141_39_26.
- 2-Oxoglutarate + L-Isoleucine ⇌ (S)-3-Methyl-2-oxopentanoate + L-Glutamate in the cytosol. Isoleucine transaminase (EC 2.6.1.42), encoded by k141_18_70 or k141_39_27.
- 2-Oxoglutarate + L-Leucine ⇌ 4-Methyl-2-oxopentanoate + L-Glutamate in the cytosol. Leucine transaminase (EC 2.6.1.42, 2.6.1.6, 2.6.1.67), encoded by k141_18_70 or k141_39_27.
- 4-Methyl-2-oxopentanoate + L-Glutamate → 2-Oxoglutarate + L-Leucine in the cytosol. Leucine transaminase (irreversible) (EC 2.6.1.42, 2.6.1.6, 2.6.1.67), encoded by k141_123_48 or k141_39_27.
- 2-Oxoglutarate + L-Valine ⇌ 3-Methyl-2-oxobutanoate + L-Glutamate in the cytosol. Valine transaminase (EC 2.6.1.42, 2.6.1.6), encoded by k141_18_70 or k141_39_27.
- 3-Methyl-2-oxobutanoate + Acetyl-CoA + H2O → 3-Carboxy-3-hydroxy-4-methylpentanoate + CoA + H+ in the cytosol. 2-isopropylmalate synthase (EC 2.3.3.13), encoded by k141_108_101.
- 2-Isopropylmaleate + H2O ⇌ 3-Carboxy-3-hydroxy-4-methylpentanoate in the cytosol. 2-isopropylmalate hydratase (EC 4.2.1.33), encoded by k141_108_98 or k141_108_99 or (k141_108_98 and k141_108_99).
- 3-Methyl-2-oxobutanoate + L-Alanine ⇌ Pyruvate + L-Valine in the cytosol. Valine-pyruvate aminotransferase (EC 2.6.1.66), encoded by k141_94_113.
- H+ + 2 Pyruvate → (S)-2-Acetolactate + CO2 in the cytosol. Acetolactate synthase (EC 2.2.1.6), encoded by k141_108_103 or k141_108_104 or k141_116_109 or k141_39_25 or k141_39_29 or (k141_108_103 and k141_108_104) or (k141_108_104 and k141_39_29) or (k141_108_104 and k141_54_12) or (k141_39_28 and k141_39_29) or (k141_49_84 and k141_49_85).
- (R)-2,3-Dihydroxy-3-methylbutanoate + NADP+ ⇌ (S)-2-Acetolactate + H+ + NADPH in the cytosol. Ketol-acid reductoisomerase (2,3-dihydroxy-3-methylbutanoate) (EC 1.1.1.383, 1.1.1.86), encoded by k141_39_23.
- (R)-2,3-Dihydroxy-3-methylbutanoate → 3-Methyl-2-oxobutanoate + H2O in the cytosol. Dihydroxy-acid dehydratase (2,3-dihydroxy-3-methylbutanoate) (EC 4.2.1.9), encoded by k141_30_118 or k141_39_26.
- 2 methylbutyraldehyde + NADH ⇌ H+ + Isobutanol + NAD+ in the cytosol. IBHH, encoded by k141_72_74 or k141_94_95.
- 3-Carboxy-2-hydroxy-4-methylpentanoate + NAD+ → 3-Carboxy-4-methyl-2-oxopentanoate + H+ + NADH in the cytosol. 3-isopropylmalate dehydrogenase (EC 1.1.1.85), encoded by k141_108_100 or k141_18_110 or k141_30_172.
- 3-Carboxy-4-methyl-2-oxopentanoate + H+ → 4-Methyl-2-oxopentanoate + CO2 in the cytosol. 2-Oxo-4-methyl-3-carboxypentanoate decarboxylation (EC 1.1.1.85), encoded by k141_108_100 or k141_18_110 (can also be spontaneous).
- 3-Carboxy-2-hydroxy-4-methylpentanoate ⇌ 2-Isopropylmaleate + H2O in the cytosol. 3-isopropylmalate dehydratase (EC 4.2.1.33), encoded by k141_108_98 or k141_108_99 or (k141_108_98 and k141_108_99).
- 3-Methylbutanoic acid + ATP + CoA → AMP + Isovaleryl-CoA + Diphosphate in the cytosol. Isovaleryl CoA synthetase, encoded by k141_30_268.
- L-Threonine → 2-Oxobutanoate + Ammonium in the cytosol. L-threonine deaminase (EC 4.3.1.19), encoded by k141_108_103 or k141_108_104 or k141_30_158 or k141_35_12 or k141_35_371 or k141_39_25.
- 2-Oxobutanoate + Hydroxy ethyl Thiamin diphosphate → (S)-2-Aceto-2-hydroxybutanoate + Thiamine diphosphate in the cytosol. Isoleucine biosynthesi step i, encoded by (k141_108_103 and k141_108_104) or (k141_39_28 and k141_39_29) or (k141_49_84 and k141_49_85).

Genes: k141_33_81, k141_108_103, k141_108_104, k141_116_109, k141_39_29, k141_54_12, k141_39_28, k141_49_84, k141_49_85, k141_39_25, k141_30_118, k141_39_26, k141_72_74, k141_94_95, k141_18_70, k141_39_27, k141_108_100, k141_18_110, k141_30_172, k141_108_98, k141_108_99, k141_108_101, k141_30_268, k141_39_23, k141_123_48, k141_30_158, k141_35_12, k141_35_371, k141_94_113